Glyoxylate and dicarboxylate metabolism in an organism or community that the file does not name
Subsystem of Leaf359 (apachecolab/GEM-Generation-Pipeline), a genome-scale metabolic model of an organism or community that the file does not name. It holds 7 reactions and 6 genes.

1. FORAMD, EC 3.5.1.49
   Formamide + H_2O -> Formate + Ammonium  (cytosol)
   Rhea 21948, 21949; KEGG R00524; MetaNetX MNXR99615

2. Glycolaldehyde dehydrogenase (GCALDD), EC 1.2.1.21
   Glycolaldehyde + H_2O + NAD+ -> Glycolate + 2 H+ + NADH  (cytosol)
   Genes: WP_056065360.1 or WP_056066584.1 or WP_056066919.1 or WP_056071022.1
   Rhea 20001, 20002; KEGG R01333; MetaNetX MNXR100060

3. Glycolate oxidase (GLYCTO1), EC 1.1.3.15
   Glycolate + O_2 -> Glyoxylate + Hydrogen peroxide  (cytosol)
   Genes: WP_056069769.1
   Rhea 25311, 25312; KEGG R00475; MetaNetX MNXR100338

4. Glycolate oxidase (GLYCTO3)
   Glycolate + Menaquinone 8 -> Glyoxylate + Menaquinol 8  (cytosol)
   Genes: WP_056069769.1
   MetaNetX MNXR100340

5. Glycerate kinase (GLYCK2), EC 2.7.1.165, 2.7.1.31
   ATP + (R)-Glycerate -> D-Glycerate 2-phosphate + ADP + H+  (cytosol)
   Rhea 27377, 27378; KEGG R08572; MetaNetX MNXR100329

6. Lacaldehyde reductase (S-propane-1,2-diol forming) (LCARS), EC 1.1.1.77
   H+ + L-Lactaldehyde + NADH <-> (S)-Propane-1,2-diol + NAD+  (cytosol)
   Genes: WP_056066584.1
   Rhea 15933, 15934; KEGG R02258; MetaNetX MNXR95714

7. Phosphoglycolate phosphatase (PGLYCP), EC 3.1.3.18
   2-Phosphoglycolate + H_2O -> Glycolate + Phosphate  (cytosol)
   Genes: WP_235498559.1
   Rhea 14369, 14370; KEGG R01334; MetaNetX MNXR102543